A KEGG organism pathway
Organism: Stereum hirsutum (Eukaryotes > Fungi > Basidiomycetes > Agaricomycetes) (part 3 of 3)
The steps and any description are KEGG's general ones. This genome's genes are matched to them by orthology.

Further reactions:
* D-Ribulose 5-phosphate <=> D-Xylulose 5-phosphate (R01529, EC 5.1.3.1). Catalysed by ribulose-phosphate 3-epimerase: STEHIDRAFT_71779.
* 4-Hydroxy-3-polyprenylbenzoate <=> 3,4-Dihydroxy-5-polyprenylbenzoate. 4-Hydroxy-3-polyprenylbenzoate + 2 Reduced [2Fe-2S] ferredoxin + Oxygen + 2 H+ <=> 3,4-Dihydroxy-5-polyprenylbenzoate + 2 Oxidized [2Fe-2S] ferredoxin + H2O (R08770, EC 1.14.15.45). Catalysed by 4-hydroxy-3-polyprenylbenzoate 5-hydroxylase / 2-methoxy-6-polyprenylphenol 4-hydroxylase: STEHIDRAFT_121516.
* 3,4-Dihydroxy-5-polyprenylbenzoate <=> 3-Methoxy-4-hydroxy-5-polyprenylbenzoate. 3,4-Dihydroxy-5-polyprenylbenzoate + S-Adenosyl-L-methionine <=> 3-Methoxy-4-hydroxy-5-polyprenylbenzoate + S-Adenosyl-L-homocysteine (R08771, EC 2.1.1.114). Catalysed by polyprenyldihydroxybenzoate methyltransferase / 3-demethylubiquinol 3-O-methyltransferase: STEHIDRAFT_168822.
* 3-Methoxy-4-hydroxy-5-polyprenylbenzoate <=> 2-Polyprenyl-6-methoxyphenol. 3-Methoxy-4-hydroxy-5-polyprenylbenzoate <=> 2-Polyprenyl-6-methoxyphenol + CO2 (R08772, EC 4.1.1.130). Catalysed by 4-hydroxy-3-methoxy-5-polyprenylbenzoate decarboxylase: STEHIDRAFT_38998.
* 2-Polyprenyl-6-methoxyphenol <=> 2-Polyprenyl-6-methoxy-1,4-benzoquinone. 2-Polyprenyl-6-methoxyphenol + Oxygen <=> 2-Polyprenyl-6-methoxy-1,4-benzoquinone + H2O (R08773, EC 1.14.13.-). Catalysed by 4-hydroxy-3-polyprenylbenzoate 5-hydroxylase / 2-methoxy-6-polyprenylphenol 4-hydroxylase: STEHIDRAFT_121516.
* 2-Polyprenyl-6-methoxy-1,4-benzoquinone <=> 2-Polyprenyl-3-methyl-6-methoxy-1,4-benzoquinone. 2-Polyprenyl-6-methoxy-1,4-benzoquinone + S-Adenosyl-L-methionine <=> 2-Polyprenyl-3-methyl-6-methoxy-1,4-benzoquinone + S-Adenosyl-L-homocysteine (R08774). Catalysed by 2-methoxy-6-polyprenyl-1,4-benzoquinol methylase: STEHIDRAFT_125200.
* 2-Polyprenyl-3-methyl-5-hydroxy-6-methoxy-1,4-benzoquinone <=> Ubiquinone. 2-Polyprenyl-3-methyl-5-hydroxy-6-methoxy-1,4-benzoquinone + S-Adenosyl-L-methionine <=> Ubiquinone + S-Adenosyl-L-homocysteine (R08781, EC 2.1.1.64). Catalysed by polyprenyldihydroxybenzoate methyltransferase / 3-demethylubiquinol 3-O-methyltransferase: STEHIDRAFT_168822.
* 2-Polyprenyl-3-methyl-6-methoxy-1,4-benzoquinone <=> 2-Polyprenyl-3-methyl-5-hydroxy-6-methoxy-1,4-benzoquinone. 2-Polyprenyl-3-methyl-6-methoxy-1,4-benzoquinone + NADH + Oxygen <=> 2-Polyprenyl-3-methyl-5-hydroxy-6-methoxy-1,4-benzoquinone + NAD+ + H2O (R13408, EC 1.14.13.253). Catalysed by 3-demethoxyubiquinone 3-hydroxylase (NADH): STEHIDRAFT_108986.
* D-Fructose 6-phosphate <=> D-Fructose 1,6-bisphosphate. ATP + D-Fructose 6-phosphate <=> ADP + D-Fructose 1,6-bisphosphate (R00756, EC 2.7.1.11). Catalysed by 6-phosphofructokinase 1: STEHIDRAFT_49352.
* D-Fructose 1,6-bisphosphate <=> Glycerone phosphate + D-Glyceraldehyde 3-phosphate (R01068, EC 4.1.2.13). Catalysed by fructose-bisphosphate aldolase, class I: STEHIDRAFT_58340; fructose-bisphosphate aldolase, class II: STEHIDRAFT_131721, STEHIDRAFT_168130.
* D-Glyceraldehyde 3-phosphate <=> Glycerone phosphate (R01015, EC 5.3.1.1). Catalysed by triosephosphate isomerase (TIM): STEHIDRAFT_100653.
* D-Glyceraldehyde 3-phosphate <=> 3-Phospho-D-glyceroyl phosphate. D-Glyceraldehyde 3-phosphate + Orthophosphate + NAD+ <=> 3-Phospho-D-glyceroyl phosphate + NADH + H+ (R01061, EC 1.2.1.12). Catalysed by glyceraldehyde 3-phosphate dehydrogenase (phosphorylating): STEHIDRAFT_105784.
* D-Glyceraldehyde 3-phosphate + D-Fructose 6-phosphate <=> D-Erythrose 4-phosphate + D-Xylulose 5-phosphate. D-Fructose 6-phosphate + D-Glyceraldehyde 3-phosphate <=> D-Erythrose 4-phosphate + D-Xylulose 5-phosphate (R01067, EC 2.2.1.1). Catalysed by transketolase: STEHIDRAFT_75260.
* D-Glyceraldehyde 3-phosphate + Sedoheptulose 7-phosphate <=> D-Xylulose 5-phosphate + D-Ribose 5-phosphate. Sedoheptulose 7-phosphate + D-Glyceraldehyde 3-phosphate <=> D-Ribose 5-phosphate + D-Xylulose 5-phosphate (R01641, EC 2.2.1.1). Catalysed by transketolase: STEHIDRAFT_75260.
* D-Ribose 5-phosphate <=> 5-Phospho-alpha-D-ribose 1-diphosphate. ATP + D-Ribose 5-phosphate <=> AMP + 5-Phospho-alpha-D-ribose 1-diphosphate (R01049, EC 2.7.6.1). Catalysed by ribose-phosphate pyrophosphokinase: STEHIDRAFT_124530, STEHIDRAFT_63421.
* D-Ribose 5-phosphate <=> D-Ribulose 5-phosphate (R01056, EC 5.3.1.6). Catalysed by ribose 5-phosphate isomerase A: STEHIDRAFT_133068; ribose 5-phosphate isomerase B: STEHIDRAFT_98416.
* D-Glyceraldehyde 3-phosphate + Sedoheptulose 7-phosphate <=> D-Erythrose 4-phosphate + D-Fructose 6-phosphate. Sedoheptulose 7-phosphate + D-Glyceraldehyde 3-phosphate <=> D-Erythrose 4-phosphate + D-Fructose 6-phosphate (R08575, EC 2.2.1.2). Catalysed by transaldolase: STEHIDRAFT_167936, STEHIDRAFT_61886, STEHIDRAFT_85624.
* D-Fructose 6-phosphate <=> D-Fructose 1,6-bisphosphate. D-Fructose 1,6-bisphosphate + H2O <=> D-Fructose 6-phosphate + Orthophosphate (R00762, EC 3.1.3.11). Catalysed by fructose-1,6-bisphosphatase I: STEHIDRAFT_74486.
* L-2-Aminoadipate <=> 2-Oxoadipate. L-2-Aminoadipate + 2-Oxoglutarate <=> 2-Oxoadipate + L-Glutamate (R01939, EC 2.6.1.39). Catalysed by aromatic amino acid aminotransferase I / 2-aminoadipate transaminase: STEHIDRAFT_120086, STEHIDRAFT_152122, STEHIDRAFT_170511, STEHIDRAFT_60514, STEHIDRAFT_80491.
* 2-Oxoadipate <=> Glutaryl-CoA. 2-Oxoadipate + CoA + NAD+ <=> Glutaryl-CoA + CO2 + NADH + H+ (R01933, EC 1.2.1.-). Catalysed by dihydrolipoyl dehydrogenase: STEHIDRAFT_87609; 2-oxoglutarate dehydrogenase E2 component (dihydrolipoamide succinyltransferase): STEHIDRAFT_109302; 2-oxoadipate dehydrogenase E1 component: STEHIDRAFT_119946.
* Glutaryl-CoA <=> Crotonoyl-CoA. Glutaryl-CoA + Electron-transferring flavoprotein <=> Crotonoyl-CoA + Reduced electron-transferring flavoprotein + CO2 (R02488, EC 1.3.8.6). Catalysed by glutaryl-CoA dehydrogenase: STEHIDRAFT_104893.
* L-2-Aminoadipate <=> L-2-Aminoadipate adenylate. L-2-Aminoadipate + ATP <=> L-2-Aminoadipate adenylate + Diphosphate (R03098, EC 1.2.1.95). Catalysed by L-2-aminoadipate reductase: STEHIDRAFT_85460.
* L-2-Aminoadipate adenylate <=> alpha-Aminoadipoyl-S-acyl enzyme. L-2-Aminoadipate adenylate + Holo-Lys2 <=> alpha-Aminoadipoyl-S-acyl enzyme + AMP (R04863, EC 1.2.1.95). Catalysed by L-2-aminoadipate reductase: STEHIDRAFT_85460.
* alpha-Aminoadipoyl-S-acyl enzyme <=> L-2-Aminoadipate 6-semialdehyde. alpha-Aminoadipoyl-S-acyl enzyme + NADPH + H+ <=> L-2-Aminoadipate 6-semialdehyde + Holo-Lys2 + NADP+ (R04390, EC 1.2.1.95). Catalysed by L-2-aminoadipate reductase: STEHIDRAFT_85460.
* L-2-Aminoadipate 6-semialdehyde <=> N6-(L-1,3-Dicarboxypropyl)-L-lysine. N6-(L-1,3-Dicarboxypropyl)-L-lysine + NAD+ + H2O <=> L-Glutamate + L-2-Aminoadipate 6-semialdehyde + NADH + H+ (R02313, EC 1.5.1.9). Catalysed by alpha-aminoadipic semialdehyde synthase: STEHIDRAFT_102335.
* N6-(L-1,3-Dicarboxypropyl)-L-lysine <=> L-Lysine. N6-(L-1,3-Dicarboxypropyl)-L-lysine + NAD+ + H2O <=> L-Lysine + 2-Oxoglutarate + NADH + H+ (R00715, EC 1.5.1.7). Catalysed by saccharopine dehydrogenase (NAD+, L-lysine forming): STEHIDRAFT_123797.
* N6-(L-1,3-Dicarboxypropyl)-L-lysine <=> L-Lysine. N6-(L-1,3-Dicarboxypropyl)-L-lysine + NADP+ + H2O <=> L-Lysine + 2-Oxoglutarate + NADPH + H+ (R00716, EC 1.5.1.8). Catalysed by alpha-aminoadipic semialdehyde synthase: STEHIDRAFT_102335.
* L-2-Aminoadipate 6-semialdehyde <=> N6-(L-1,3-Dicarboxypropyl)-L-lysine. N6-(L-1,3-Dicarboxypropyl)-L-lysine + NADP+ + H2O <=> L-Glutamate + L-2-Aminoadipate 6-semialdehyde + NADPH + H+ (R02315, EC 1.5.1.10). Catalysed by saccharopine dehydrogenase (NADP+, L-glutamate forming): STEHIDRAFT_129850; spermidine synthase / saccharopine dehydrogenase (NADP+, L-glutamate-forming): STEHIDRAFT_76391.
* L-2-Aminoadipate <=> L-2-Aminoadipate 6-semialdehyde. L-2-Aminoadipate 6-semialdehyde + NAD+ + H2O <=> L-2-Aminoadipate + NADH + H+ (R03102, EC 1.2.1.31). Catalysed by aldehyde dehydrogenase family 7 member A1: STEHIDRAFT_120958.
* L-2-Aminoadipate <=> L-2-Aminoadipate 6-semialdehyde. L-2-Aminoadipate 6-semialdehyde + NADP+ + H2O <=> L-2-Aminoadipate + NADPH + H+ (R03103, EC 1.2.1.31). Catalysed by aldehyde dehydrogenase family 7 member A1: STEHIDRAFT_120958.
* Cephalosporin C <=> (7R)-7-(5-Carboxy-5-oxopentanoyl)aminocephalosporinate. Cephalosporin C + H2O + Oxygen <=> (7R)-7-(5-Carboxy-5-oxopentanoyl)aminocephalosporinate + Ammonia + Hydrogen peroxide (R07400, EC 1.4.3.3). Catalysed by D-amino-acid oxidase: STEHIDRAFT_127642, STEHIDRAFT_161404, STEHIDRAFT_68352.
* S-Adenosyl-L-methionine <=> S-Adenosylmethioninamine. S-Adenosyl-L-methionine + H+ <=> S-Adenosylmethioninamine + CO2 (R00178, EC 4.1.1.50). Catalysed by S-adenosylmethionine decarboxylase: STEHIDRAFT_150144.
* L-Arginine <=> Urea + L-Ornithine. L-Arginine + H2O <=> L-Ornithine + Urea (R00551, EC 3.5.3.1). Catalysed by arginase: STEHIDRAFT_145036.
* Urea <=> Urea-1-carboxylate. ATP + Urea + HCO3- <=> ADP + Orthophosphate + Urea-1-carboxylate (R00774, EC 6.3.4.6). Catalysed by urea/guanidine carboxylase: STEHIDRAFT_60420.
* Prephenate <=> 3-(4-Hydroxyphenyl)pyruvate. Prephenate + NADP+ <=> 3-(4-Hydroxyphenyl)pyruvate + CO2 + NADPH + H+ (R01730, EC 1.3.1.13). Catalysed by prephenate dehydrogenase (NADP+): STEHIDRAFT_121179.
* Isocitrate <=> 2-Oxoglutarate. Isocitrate + NAD+ <=> 2-Oxoglutarate + CO2 + NADH + H+ (R00709, EC 1.1.1.41). Catalysed by isocitrate dehydrogenase (NAD+): STEHIDRAFT_146164, STEHIDRAFT_95675.
* Isocitrate <=> Oxalosuccinate. Isocitrate + NADP+ <=> Oxalosuccinate + NADPH + H+ (R01899, EC 1.1.1.42). Catalysed by isocitrate dehydrogenase: STEHIDRAFT_121051.
* Oxalosuccinate <=> 2-Oxoglutarate. Oxalosuccinate <=> 2-Oxoglutarate + CO2 (R00268, EC 1.1.1.42). Catalysed by isocitrate dehydrogenase: STEHIDRAFT_121051.
* (S)-Malate <=> Fumarate. (S)-Malate <=> Fumarate + H2O (R01082, EC 4.2.1.2). Catalysed by fumarate hydratase, class II: STEHIDRAFT_117634.
* D-Glucose 1-phosphate <=> alpha-D-Glucose 6-phosphate (R00959, EC 5.4.2.2). Catalysed by phosphoglucomutase: STEHIDRAFT_168706.
* alpha-D-Glucose 6-phosphate <=> beta-D-Glucose 6-phosphate (R02739, EC 5.1.3.15, 5.3.1.9). Catalysed by glucose-6-phosphate 1-epimerase: STEHIDRAFT_164946; glucose-6-phosphate isomerase: STEHIDRAFT_121211.
* beta-D-Glucose 6-phosphate <=> D-Glucono-1,5-lactone 6-phosphate. beta-D-Glucose 6-phosphate + NADP+ <=> D-Glucono-1,5-lactone 6-phosphate + NADPH + H+ (R02736, EC 1.1.1.363, 1.1.1.49). Catalysed by glucose-6-phosphate 1-dehydrogenase: STEHIDRAFT_146435.
* D-Glucono-1,5-lactone 6-phosphate <=> 6-Phospho-D-gluconate. D-Glucono-1,5-lactone 6-phosphate + H2O <=> 6-Phospho-D-gluconate (R02035, EC 3.1.1.31). Catalysed by 6-phosphogluconolactonase: STEHIDRAFT_127452.
* 6-Phospho-D-gluconate <=> D-Ribulose 5-phosphate. 6-Phospho-D-gluconate + NADP+ <=> D-Ribulose 5-phosphate + CO2 + NADPH + H+ (R01528, EC 1.1.1.44). Catalysed by 6-phosphogluconate dehydrogenase: STEHIDRAFT_133301, STEHIDRAFT_84501.
* 6-Phospho-D-gluconate <=> D-Ribulose 5-phosphate. 6-Phospho-D-gluconate + NAD+ <=> D-Ribulose 5-phosphate + CO2 + NADH + H+ (R10221, EC 1.1.1.343). Catalysed by 6-phosphogluconate dehydrogenase: STEHIDRAFT_133301, STEHIDRAFT_84501.
* beta-D-Glucose 6-phosphate <=> D-Glucono-1,5-lactone 6-phosphate. beta-D-Glucose 6-phosphate + NAD+ <=> D-Glucono-1,5-lactone 6-phosphate + NADH + H+ (R10907, EC 1.1.1.363). Catalysed by glucose-6-phosphate 1-dehydrogenase: STEHIDRAFT_146435.
* alpha-D-Glucose 6-phosphate <=> beta-D-Fructose 6-phosphate (R02740, EC 5.3.1.9). Catalysed by glucose-6-phosphate isomerase: STEHIDRAFT_121211.
* alpha-D-Glucose 6-phosphate <=> D-Fructose 6-phosphate (R13199, EC 5.3.1.9). Catalysed by glucose-6-phosphate isomerase: STEHIDRAFT_121211.
* D-Glucose 1-phosphate <=> D-Glucose 6-phosphate (R08639, EC 5.4.2.2). Catalysed by phosphoglucomutase: STEHIDRAFT_168706.
* D-Glucose 6-phosphate <=> D-Glucose. ATP + D-Glucose <=> ADP + D-Glucose 6-phosphate (R00299, EC 2.7.1.1). Catalysed by hexokinase: STEHIDRAFT_146237, STEHIDRAFT_146600.
* D-Glucono-1,5-lactone <=> D-Gluconic acid. D-Glucono-1,5-lactone + H2O <=> D-Gluconic acid (R01519, EC 3.1.1.17). Catalysed by gluconolactonase: STEHIDRAFT_138260, STEHIDRAFT_45584.
* D-Gluconic acid <=> 6-Phospho-D-gluconate. ATP + D-Gluconic acid <=> ADP + 6-Phospho-D-gluconate (R01737, EC 2.7.1.12). Catalysed by gluconokinase: STEHIDRAFT_62058.
* D-Glucose 6-phosphate <=> D-Fructose 6-phosphate (R00771, EC 5.3.1.9). Catalysed by glucose-6-phosphate isomerase: STEHIDRAFT_121211.
* D-Glucose 6-phosphate <=> 1D-myo-Inositol 3-phosphate (R07324, EC 5.5.1.4). Catalysed by myo-inositol-1-phosphate synthase: STEHIDRAFT_105174.
* 1D-myo-Inositol 3-phosphate <=> myo-Inositol. 1D-myo-Inositol 3-phosphate + H2O <=> myo-Inositol + Orthophosphate (R01187, EC 3.1.3.25). Catalysed by myo-inositol-1(or 4)-monophosphatase: STEHIDRAFT_141080.
* Starch <=> D-Glucose 1-phosphate. Starch + Orthophosphate <=> Amylose + D-Glucose 1-phosphate (R02111, EC 2.4.1.1). Catalysed by glycogen phosphorylase: STEHIDRAFT_159024; glycogen debranching enzyme: STEHIDRAFT_97477.
* Starch <=> Maltose + Dextrin. Starch <=> Dextrin + Maltose (R02112, EC 3.2.1.1). Catalysed by alpha-amylase: STEHIDRAFT_124370, STEHIDRAFT_144628, STEHIDRAFT_149553, STEHIDRAFT_66741, STEHIDRAFT_67444.
* Maltodextrin <=> Maltose. Maltodextrin + H2O <=> Maltose (R11262, EC 3.2.1.1). Catalysed by alpha-amylase: STEHIDRAFT_124370, STEHIDRAFT_144628, STEHIDRAFT_149553, STEHIDRAFT_66741, STEHIDRAFT_67444.
* alpha,alpha-Trehalose <=> D-Glucose. alpha,alpha-Trehalose + H2O <=> 2 D-Glucose (R00010, EC 3.2.1.28). Catalysed by alpha,alpha-trehalase: STEHIDRAFT_118450, STEHIDRAFT_147661.
* L-Homoserine <=> O-Succinyl-L-homoserine. Succinyl-CoA + L-Homoserine <=> CoA + O-Succinyl-L-homoserine (R01777, EC 2.3.1.46). Catalysed by homoserine O-acetyltransferase/O-succinyltransferase: STEHIDRAFT_46201.
* O-Succinyl-L-homoserine <=> Succinate + L-Cystathionine. O-Succinyl-L-homoserine + L-Cysteine <=> L-Cystathionine + Succinate (R03260, EC 2.5.1.48). Catalysed by cystathionine gamma-synthase: STEHIDRAFT_104336, STEHIDRAFT_145989, STEHIDRAFT_47912, STEHIDRAFT_75747, STEHIDRAFT_95871.
* Succinate <=> Succinyl-CoA. GTP + Succinate + CoA <=> GDP + Orthophosphate + Succinyl-CoA (R00432, EC 6.2.1.4). Catalysed by succinyl-CoA synthetase alpha subunit: STEHIDRAFT_143915; succinyl-CoA synthetase beta subunit: STEHIDRAFT_144091.
* Succinate <=> Succinyl-CoA. ITP + Succinate + CoA <=> IDP + Orthophosphate + Succinyl-CoA (R00727, EC 6.2.1.4). Catalysed by succinyl-CoA synthetase alpha subunit: STEHIDRAFT_143915; succinyl-CoA synthetase beta subunit: STEHIDRAFT_144091.
* Succinate <=> Fumarate. Quinone + Succinate <=> Hydroquinone + Fumarate (R02164, EC 1.3.5.1). Catalysed by succinate dehydrogenase (ubiquinone) flavoprotein subunit: STEHIDRAFT_93217; succinate dehydrogenase (ubiquinone) iron-sulfur subunit: STEHIDRAFT_123376; succinate dehydrogenase (ubiquinone) cytochrome b560 subunit: STEHIDRAFT_144312; succinate dehydrogenase (ubiquinone) membrane anchor subunit: STEHIDRAFT_60709.
* L-Threonine <=> Glycine. L-Threonine <=> Glycine + Acetaldehyde (R00751, EC 4.1.2.48). Catalysed by threonine aldolase: STEHIDRAFT_117731.
* L-Threonine <=> 2-Oxobutanoate. L-Threonine <=> 2-Oxobutanoate + Ammonia (R00996, EC 4.3.1.19). Catalysed by threonine dehydratase: STEHIDRAFT_148528, STEHIDRAFT_86620; L-serine/L-threonine ammonia-lyase: STEHIDRAFT_88960, STEHIDRAFT_93502.
* Fe-coproporphyrin III <=> Coproporphyrin III. Fe-coproporphyrin III + 2 H+ <=> Coproporphyrin III + Fe2+ (R11329, EC 4.99.1.9). Catalysed by protoporphyrin/coproporphyrin ferrochelatase: STEHIDRAFT_63762.
* Aminofructose 6-phosphate <=> Iminoerythrose 4-phosphate. Aminofructose 6-phosphate + D-Ribose 5-phosphate <=> Iminoerythrose 4-phosphate + Sedoheptulose 7-phosphate (R06590, EC 2.2.1.1). Catalysed by transketolase: STEHIDRAFT_75260.
* Cadaverine <=> 5-Aminopentanal. Cadaverine + H2O + Oxygen <=> 5-Aminopentanal + Ammonia + Hydrogen peroxide (R06740, EC 1.4.3.21). Catalysed by primary-amine oxidase: STEHIDRAFT_132379, STEHIDRAFT_169602.
* AMP <=> ADP. ADP + H2O <=> AMP + Orthophosphate (R00122, EC 3.6.1.5). Catalysed by Golgi apyrase: STEHIDRAFT_42442.
* AMP <=> ADP. ATP + AMP <=> 2 ADP (R00127, EC 2.7.4.3). Catalysed by adenylate kinase: STEHIDRAFT_102961; adenylate kinase: STEHIDRAFT_103472.
* AMP <=> IMP. AMP + H2O <=> IMP + Ammonia (R00181, EC 3.5.4.6). Catalysed by AMP deaminase: STEHIDRAFT_104085.
* IMP <=> 1-(5'-Phosphoribosyl)-5-formamido-4-imidazolecarboxamide. IMP + H2O <=> 1-(5'-Phosphoribosyl)-5-formamido-4-imidazolecarboxamide (R01127, EC 3.5.4.10). Catalysed by phosphoribosylaminoimidazolecarboxamide formyltransferase / IMP cyclohydrolase: STEHIDRAFT_168524.
* IMP <=> Xanthosine 5'-phosphate. IMP + NAD+ + H2O <=> Xanthosine 5'-phosphate + NADH + H+ (R01130, EC 1.1.1.205). Catalysed by IMP dehydrogenase: STEHIDRAFT_105679.
* Xanthosine 5'-phosphate <=> Xanthosine. Xanthosine 5'-phosphate + H2O <=> Xanthosine + Orthophosphate (R02719, EC 3.1.3.5). Catalysed by 5'-nucleotidase: STEHIDRAFT_65066; 5'/3'-nucleotidase: STEHIDRAFT_162418, STEHIDRAFT_97740.
* Xanthosine <=> Xanthine. Xanthosine + Orthophosphate <=> Xanthine + alpha-D-Ribose 1-phosphate (R02297, EC 2.4.2.1). Catalysed by purine-nucleoside phosphorylase: STEHIDRAFT_130799.
* AMP <=> ADP. Nucleoside triphosphate + AMP <=> NDP + ADP (R00333, EC 2.7.4.10). Catalysed by nucleoside-triphosphate--adenylate kinase: STEHIDRAFT_137644.
* L-Asparagine <=> L-Aspartate. L-Asparagine + H2O <=> L-Aspartate + Ammonia (R00485, EC 3.5.1.1). Catalysed by L-asparaginase / beta-aspartyl-peptidase: STEHIDRAFT_102452.
* Sulfate <=> Adenylyl sulfate. ATP + Sulfate <=> Diphosphate + Adenylyl sulfate (R00529, EC 2.7.7.4). Catalysed by sulfate adenylyltransferase: STEHIDRAFT_125504.
* L-Asparagine <=> L-Aspartate. ATP + L-Aspartate + L-Glutamine + H2O <=> AMP + Diphosphate + L-Asparagine + L-Glutamate (R00578, EC 6.3.5.4). Catalysed by asparagine synthase (glutamine-hydrolysing): STEHIDRAFT_170025, STEHIDRAFT_51955.
* Ethanol <=> Acetaldehyde. Ethanol + NADP+ <=> Acetaldehyde + NADPH + H+ (R00746, EC 1.1.1.2). Catalysed by alcohol dehydrogenase (NADP+): STEHIDRAFT_135765, STEHIDRAFT_156484, STEHIDRAFT_64225, STEHIDRAFT_69515, STEHIDRAFT_72286.
* Ethanol <=> Acetaldehyde. Ethanol + NAD+ <=> Acetaldehyde + NADH + H+ (R00754, EC 1.1.1.1). Catalysed by S-(hydroxymethyl)glutathione dehydrogenase / alcohol dehydrogenase: STEHIDRAFT_122487; alcohol dehydrogenase, propanol-preferring: STEHIDRAFT_101271, STEHIDRAFT_52541, STEHIDRAFT_65594.
* 5-Phosphoribosylamine <=> 5-Phospho-alpha-D-ribose 1-diphosphate. 5-Phosphoribosylamine + Diphosphate + L-Glutamate <=> L-Glutamine + 5-Phospho-alpha-D-ribose 1-diphosphate + H2O (R01072, EC 2.4.2.14). Catalysed by amidophosphoribosyltransferase: STEHIDRAFT_92008.
* L-Leucine <=> 4-Methyl-2-oxopentanoate. L-Leucine + 2-Oxoglutarate <=> 4-Methyl-2-oxopentanoate + L-Glutamate (R01090, EC 2.6.1.42). Catalysed by branched-chain amino acid aminotransferase: STEHIDRAFT_164314, STEHIDRAFT_83464.
* Butanoyl-CoA <=> Crotonoyl-CoA. Butanoyl-CoA + FAD <=> FADH2 + Crotonoyl-CoA (R01175, EC 1.3.3.6, 1.3.8.7). Catalysed by acyl-CoA oxidase: STEHIDRAFT_100248, STEHIDRAFT_100254, STEHIDRAFT_122247, STEHIDRAFT_128390, STEHIDRAFT_61123; acyl-CoA dehydrogenase: STEHIDRAFT_77113; short-chain 2-methylacyl-CoA dehydrogenase: STEHIDRAFT_158089.
* alpha-D-Glucose <=> beta-D-Glucose (R01602, EC 5.1.3.3). Catalysed by aldose 1-epimerase: STEHIDRAFT_121220, STEHIDRAFT_49746, STEHIDRAFT_88884.
* beta-D-Glucose <=> beta-D-Glucose 6-phosphate. ATP + beta-D-Glucose <=> ADP + beta-D-Glucose 6-phosphate (R01600, EC 2.7.1.1). Catalysed by hexokinase: STEHIDRAFT_146237, STEHIDRAFT_146600.
* Apo-[acyl-carrier protein] <=> Acyl-carrier protein. CoA + Apo-[acyl-carrier protein] <=> Adenosine 3',5'-bisphosphate + Acyl-carrier protein (R01625, EC 2.7.8.7). Catalysed by holo-[acyl-carrier protein] synthase: STEHIDRAFT_55492.
* alpha-D-Glucose <=> alpha-D-Glucose 6-phosphate. ATP + alpha-D-Glucose <=> ADP + alpha-D-Glucose 6-phosphate (R01786, EC 2.7.1.1). Catalysed by hexokinase: STEHIDRAFT_146237, STEHIDRAFT_146600.
* Homoisocitrate <=> 2-Oxoadipate. Homoisocitrate + NAD+ <=> 2-Oxoadipate + CO2 + NADH + H+ (R01934, EC 1.1.1.87). Catalysed by homoisocitrate dehydrogenase: STEHIDRAFT_77028.
* 2-Hexaprenyl-3-methyl-5-hydroxy-6-methoxy-1,4-benzoquinone <=> Ubiquinone-6. 2-Hexaprenyl-3-methyl-5-hydroxy-6-methoxy-1,4-benzoquinone + S-Adenosyl-L-methionine <=> Ubiquinone-6 + S-Adenosyl-L-homocysteine (R02175, EC 2.1.1.64). Catalysed by polyprenyldihydroxybenzoate methyltransferase / 3-demethylubiquinol 3-O-methyltransferase: STEHIDRAFT_168822.
* N-Acetylornithine <=> N-Acetyl-L-glutamate 5-semialdehyde. N-Acetylornithine + 2-Oxoglutarate <=> N-Acetyl-L-glutamate 5-semialdehyde + L-Glutamate (R02283, EC 2.6.1.11). Catalysed by acetylornithine aminotransferase: STEHIDRAFT_54116.
* Prunasin <=> Mandelonitrile. Prunasin + H2O <=> Mandelonitrile + D-Glucose (R02558, EC 3.2.1.21). Catalysed by beta-glucosidase: STEHIDRAFT_101555, STEHIDRAFT_103145, STEHIDRAFT_103421, STEHIDRAFT_119613, STEHIDRAFT_120208, STEHIDRAFT_122282, STEHIDRAFT_124824, STEHIDRAFT_144289, STEHIDRAFT_75568, STEHIDRAFT_94862.
* Prunasin <=> Amygdalin. Prunasin + D-Glucose <=> Amygdalin + H2O (R02985, EC 3.2.1.21). Catalysed by beta-glucosidase: STEHIDRAFT_101555, STEHIDRAFT_103145, STEHIDRAFT_103421, STEHIDRAFT_119613, STEHIDRAFT_120208, STEHIDRAFT_122282, STEHIDRAFT_124824, STEHIDRAFT_144289, STEHIDRAFT_75568, STEHIDRAFT_94862.
* (S)-3-Hydroxybutanoyl-CoA <=> Crotonoyl-CoA. (S)-3-Hydroxybutanoyl-CoA <=> Crotonoyl-CoA + H2O (R03026, EC 4.2.1.17). Catalysed by enoyl-CoA hydratase: STEHIDRAFT_135564.
* (S)-2-Methylbutanoyl-CoA <=> 2-Methylbut-2-enoyl-CoA. (S)-2-Methylbutanoyl-CoA + Acceptor <=> 2-Methylbut-2-enoyl-CoA + Reduced acceptor (R03172, EC 1.3.8.5, 1.3.8.7). Catalysed by acyl-CoA dehydrogenase: STEHIDRAFT_77113; short-chain 2-methylacyl-CoA dehydrogenase: STEHIDRAFT_158089.
* Links (S)-2-Methylbutanoyl-CoA and CoA. (S)-2-Methylbutanoyl-CoA + Enzyme N6-(dihydrolipoyl)lysine <=> CoA + [Dihydrolipoyllysine-residue (2-methylpropanoyl)transferase] S-(2-methylbutanoyl)dihydrolipoyllysine (R03174, EC 2.3.1.168). Catalysed by 2-oxoisovalerate dehydrogenase E2 component (dihydrolipoyl transacylase): STEHIDRAFT_70267.
* 5-Phosphoribosylamine <=> 5'-Phosphoribosylglycinamide. ATP + 5-Phosphoribosylamine + Glycine <=> ADP + Orthophosphate + 5'-Phosphoribosylglycinamide (R04144, EC 6.3.4.13). Catalysed by phosphoribosylamine--glycine ligase / phosphoribosylformylglycinamidine cyclo-ligase: STEHIDRAFT_70955.
* 5'-Phosphoribosylglycinamide <=> 5'-Phosphoribosyl-N-formylglycinamide. 10-Formyltetrahydrofolate + 5'-Phosphoribosylglycinamide <=> Tetrahydrofolate + 5'-Phosphoribosyl-N-formylglycinamide (R04325, EC 2.1.2.2). Catalysed by phosphoribosylglycinamide formyltransferase: STEHIDRAFT_91867.
* 5'-Phosphoribosyl-N-formylglycinamide <=> 2-(Formamido)-N1-(5'-phosphoribosyl)acetamidine. ATP + 5'-Phosphoribosyl-N-formylglycinamide + L-Glutamine + H2O <=> ADP + Orthophosphate + 2-(Formamido)-N1-(5'-phosphoribosyl)acetamidine + L-Glutamate (R04463, EC 6.3.5.3). Catalysed by phosphoribosylformylglycinamidine synthase: STEHIDRAFT_115587, STEHIDRAFT_135606.
* 2-(Formamido)-N1-(5'-phosphoribosyl)acetamidine <=> Aminoimidazole ribotide. ATP + 2-(Formamido)-N1-(5'-phosphoribosyl)acetamidine <=> ADP + Orthophosphate + Aminoimidazole ribotide (R04208, EC 6.3.3.1). Catalysed by phosphoribosylamine--glycine ligase / phosphoribosylformylglycinamidine cyclo-ligase: STEHIDRAFT_70955.
* 1-(5-Phospho-D-ribosyl)-5-amino-4-imidazolecarboxylate <=> Aminoimidazole ribotide. 1-(5-Phospho-D-ribosyl)-5-amino-4-imidazolecarboxylate <=> Aminoimidazole ribotide + CO2 (R04209, EC 4.1.1.21). Catalysed by phosphoribosylaminoimidazole carboxylase: STEHIDRAFT_100223.
* 1-(5-Phospho-D-ribosyl)-5-amino-4-imidazolecarboxylate <=> 1-(5'-Phosphoribosyl)-5-amino-4-(N-succinocarboxamide)-imidazole. ATP + 1-(5-Phospho-D-ribosyl)-5-amino-4-imidazolecarboxylate + L-Aspartate <=> ADP + Orthophosphate + 1-(5'-Phosphoribosyl)-5-amino-4-(N-succinocarboxamide)-imidazole (R04591, EC 6.3.2.6). Catalysed by phosphoribosylaminoimidazole-succinocarboxamide synthase: STEHIDRAFT_57744.
* 1-(5'-Phosphoribosyl)-5-amino-4-(N-succinocarboxamide)-imidazole <=> 1-(5'-Phosphoribosyl)-5-amino-4-imidazolecarboxamide. 1-(5'-Phosphoribosyl)-5-amino-4-(N-succinocarboxamide)-imidazole <=> Fumarate + 1-(5'-Phosphoribosyl)-5-amino-4-imidazolecarboxamide (R04559, EC 4.3.2.2). Catalysed by adenylosuccinate lyase: STEHIDRAFT_116008.
* 1-(5'-Phosphoribosyl)-5-amino-4-imidazolecarboxamide <=> 1-(5'-Phosphoribosyl)-5-formamido-4-imidazolecarboxamide. 10-Formyltetrahydrofolate + 1-(5'-Phosphoribosyl)-5-amino-4-imidazolecarboxamide <=> Tetrahydrofolate + 1-(5'-Phosphoribosyl)-5-formamido-4-imidazolecarboxamide (R04560, EC 2.1.2.3). Catalysed by phosphoribosylaminoimidazolecarboxamide formyltransferase / IMP cyclohydrolase: STEHIDRAFT_168524.
* (2S,3S)-3-Hydroxy-2-methylbutanoyl-CoA <=> 2-Methylbut-2-enoyl-CoA. (2S,3S)-3-Hydroxy-2-methylbutanoyl-CoA <=> 2-Methylbut-2-enoyl-CoA + H2O (R04204, EC 4.2.1.17). Catalysed by enoyl-CoA hydratase: STEHIDRAFT_135564.
* Homoisocitrate <=> (Z)-But-1-ene-1,2,4-tricarboxylate. Homoisocitrate <=> (Z)-But-1-ene-1,2,4-tricarboxylate + H2O (R04371, EC 4.2.1.36). Catalysed by homoaconitate hydratase: STEHIDRAFT_72757.
* Lathosterol <=> 7-Dehydrocholesterol. Lathosterol + 2 Ferrocytochrome b5 + Oxygen + 2 H+ <=> 7-Dehydrocholesterol + 2 Ferricytochrome b5 + 2 H2O (R07215, EC 1.14.19.20). Catalysed by Delta7-sterol 5-desaturase: STEHIDRAFT_90966.
* Very-long-chain (3R)-3-hydroxyacyl-CoA <=> Very-long-chain 3-oxoacyl-CoA. Very-long-chain (3R)-3-hydroxyacyl-CoA + NADP+ <=> Very-long-chain 3-oxoacyl-CoA + NADPH + H+ (R10826, EC 1.1.1.330). Catalysed by 17beta-estradiol 17-dehydrogenase / very-long-chain 3-oxoacyl-CoA reductase: STEHIDRAFT_153982, STEHIDRAFT_75221.
* Very-long-chain (3R)-3-hydroxyacyl-CoA <=> Very-long-chain trans-2,3-dehydroacyl-CoA. Very-long-chain (3R)-3-hydroxyacyl-CoA <=> Very-long-chain trans-2,3-dehydroacyl-CoA + H2O (R10827, EC 4.2.1.134). Catalysed by very-long-chain (3R)-3-hydroxyacyl-CoA dehydratase: STEHIDRAFT_141441.
* Very-long-chain trans-2,3-dehydroacyl-CoA <=> Very-long-chain acyl-CoA. Very-long-chain acyl-CoA + NADP+ <=> Very-long-chain trans-2,3-dehydroacyl-CoA + NADPH + H+ (R10828, EC 1.3.1.93). Catalysed by very-long-chain enoyl-CoA reductase: STEHIDRAFT_141777.
* UDP-glucose <=> D-Glucose 1-phosphate. UTP + D-Glucose 1-phosphate <=> Diphosphate + UDP-glucose (R00289, EC 2.7.7.9). Catalysed by UTP--glucose-1-phosphate uridylyltransferase: STEHIDRAFT_116737, STEHIDRAFT_135880.
* UDP-glucose <=> Amylose. UDP-glucose + Amylose <=> UDP + Amylose (R00292, EC 2.4.1.11). Catalysed by glycogen synthase: STEHIDRAFT_104983; glycogenin: STEHIDRAFT_122228, STEHIDRAFT_164594.
* D-Fructose <=> D-Fructose 6-phosphate. ATP + D-Fructose <=> ADP + D-Fructose 6-phosphate (R00760, EC 2.7.1.1). Catalysed by hexokinase: STEHIDRAFT_146237, STEHIDRAFT_146600.
* Sucrose <=> D-Fructose. Sucrose + H2O <=> D-Fructose + D-Glucose (R00801, EC 3.2.1.20, 3.2.1.26). Catalysed by alpha-glucosidase: STEHIDRAFT_116940, STEHIDRAFT_124507, STEHIDRAFT_133084, STEHIDRAFT_151169, STEHIDRAFT_70216; beta-fructofuranosidase: STEHIDRAFT_54879.
* UDP-glucose <=> alpha,alpha'-Trehalose 6-phosphate. UDP-glucose + alpha-D-Glucose 6-phosphate <=> UDP + alpha,alpha'-Trehalose 6-phosphate (R02737, EC 2.4.1.15). Catalysed by trehalose 6-phosphate synthase: STEHIDRAFT_48378; trehalose 6-phosphate synthase/phosphatase: STEHIDRAFT_145792.
* alpha,alpha'-Trehalose 6-phosphate <=> alpha,alpha-Trehalose. alpha,alpha'-Trehalose 6-phosphate + H2O <=> alpha,alpha-Trehalose + Orthophosphate (R02778, EC 3.1.3.12). Catalysed by trehalose 6-phosphate synthase/phosphatase: STEHIDRAFT_145792.
* (S)-3-Methyl-2-oxopentanoic acid + Enzyme N6-(lipoyl)lysine <=> [Dihydrolipoyllysine-residue (2-methylpropanoyl)transferase] S-(2-methylbutanoyl)dihydrolipoyllysine + CO2 (R04225, EC 1.2.4.4). Catalysed by 2-oxoisovalerate dehydrogenase E1 component subunit alpha: STEHIDRAFT_169093; 2-oxoisovalerate dehydrogenase E1 component subunit beta: STEHIDRAFT_52448.
* Prephytoene diphosphate <=> all-trans-Phytoene + Diphosphate (R07270, EC 2.5.1.32). Catalysed by 15-cis-phytoene synthase / lycopene beta-cyclase: STEHIDRAFT_99351.
* Episterol + 2 Ferrocytochrome b5 + Oxygen + 2 H+ <=> 5,7,24(28)-Ergostatrienol + 2 Ferricytochrome b5 + 2 H2O (R07505). Catalysed by Delta7-sterol 5-desaturase: STEHIDRAFT_90966.
* Enzyme N6-(dihydrolipoyl)lysine + NAD+ <=> Enzyme N6-(lipoyl)lysine + NADH + H+ (R07618, EC 1.8.1.4). Catalysed by dihydrolipoyl dehydrogenase: STEHIDRAFT_87609.

Other genes on the map:
* STEHIDRAFT_66588: pyruvate decarboxylase [K01568; EC 4.1.1.1]
* STEHIDRAFT_93585: hypothetical protein [K10531; EC 1.14.13.195, 1.14.13.196]
* STEHIDRAFT_49054: PLP-dependent transferase [K20247; EC 4.4.1.36]
* STEHIDRAFT_60844: PLP-dependent transferase [K20247; EC 4.4.1.36]
* STEHIDRAFT_61556: alpha-trehalose-phosphate synthase [K22337]

Name of this pathway: Biosynthesis of secondary metabolites - Stereum hirsutum
KEGG pathway shs01110

Modules complete in this genome:
* Valine/isoleucine biosynthesis, pyruvate => valine / 2-oxobutanoate => isoleucine (M00019)
* Shikimate pathway, phosphoenolpyruvate + erythrose-4P => chorismate (M00022)
* Tryptophan biosynthesis, chorismate => tryptophan (M00023)
* C10-C20 isoprenoid biosynthesis, non-plant eukaryotes (M00367)
* Histidine biosynthesis, PRPP => histidine (M00026)
* Glyoxylate cycle (M00012)
* Threonine biosynthesis, aspartate => homoserine => threonine (M00018)
* Lycopene biosynthesis, geranylgeranyl-PP => lycopene (M00097)
* Leucine biosynthesis, 2-oxoisovalerate => 2-oxoisocaproate (M00432)
* Heme biosynthesis, animals and fungi, glycine => heme (M00868)
* Ergothioneine biosynthesis, fungi, histidine => ergothioneine (M01061)

Related pathways:
* Glycolysis / Gluconeogenesis; Citrate cycle (TCA cycle); Pentose phosphate pathway; Ascorbate and aldarate metabolism; Steroid biosynthesis; Ubiquinone and other terpenoid-quinone biosynthesis; Arginine biosynthesis; Purine metabolism; Alanine, aspartate and glutamate metabolism; Glycine, serine and threonine metabolism; Monobactam biosynthesis; Cysteine and methionine metabolism; Valine, leucine and isoleucine degradation; Valine, leucine and isoleucine biosynthesis; Lysine biosynthesis; Carbapenem biosynthesis; Histidine metabolism; Tryptophan metabolism; Phenylalanine, tyrosine and tryptophan biosynthesis; Phosphonate and phosphinate metabolism; Cyanoamino acid metabolism; Starch and sucrose metabolism; Glycerophospholipid metabolism; alpha-Linolenic acid metabolism; Glyoxylate and dicarboxylate metabolism; Butanoate metabolism; Riboflavin metabolism; Pantothenate and CoA biosynthesis; Porphyrin metabolism; Terpenoid backbone biosynthesis; Carotenoid biosynthesis; Sesquiterpenoid and triterpenoid biosynthesis; Biosynthesis of various plant secondary metabolites
